Pathway: Starch and sucrose metabolism - Bacillus spizizenii TU-B-10
KEGG pathway bst00500
Organism: Bacillus spizizenii TU-B-10 (Prokaryotes > Bacteria > Bacilli > Bacillus)
Derived from the reference map by orthology, which does not show that the pathway is active here.
Class: Metabolism > Carbohydrate metabolism

Glycogen biosynthesis, glucose-1P => glycogen/starch (module M00854, complete in this genome)
1) D-Glucose 1-phosphate => UDP-glucose. UTP + D-Glucose 1-phosphate <=> Diphosphate + UDP-glucose (R00289, EC 2.7.7.9). Catalysed by UTP--glucose-1-phosphate uridylyltransferase: galU (GYO_2186), GYO_3340, gtaB (GYO_3923).
2) UDP-glucose => Amylose. Reaction R00292. No gene is listed for this step.
3) From the substrate of step 1: D-Glucose 1-phosphate => ADP-glucose. ATP + D-Glucose 1-phosphate <=> Diphosphate + ADP-glucose (R00948, EC 2.7.7.27). Catalysed by glucose-1-phosphate adenylyltransferase: glgD (GYO_3351), glgC (GYO_3352).
4) ADP-glucose => Amylose. ADP-glucose + Amylose <=> ADP + Amylose (R02421, EC 2.4.1.21). Catalysed by starch synthase: GYO_3350.
5) Amylose <=> Starch (R02110, EC 2.4.1.18). Catalysed by 1,4-alpha-glucan branching enzyme: glgB (GYO_3353).

Glycogen degradation, glycogen => glucose-6P (module M00855, partly present)
1) Starch => D-Glucose 1-phosphate. Starch + Orthophosphate <=> Amylose + D-Glucose 1-phosphate (R02111, EC 2.4.1.1). Catalysed by glycogen phosphorylase: glgP (GYO_3349); pullulanase: pulA (GYO_3241).
2) D-Glucose 1-phosphate <=> D-Glucose 6-phosphate (R08639, EC 5.4.2.2). Catalysed by phosphoglucomutase: GYO_1219.

Further reactions
  D-Glucose 1-phosphate => CDP-glucose. CTP + D-Glucose 1-phosphate <=> Diphosphate + CDP-glucose (R00956, EC 2.7.7.33). Catalysed by glucose-1-phosphate cytidylyltransferase: yfnH (GYO_0989).
  D-Glucose => D-Glucose 6-phosphate. ATP + D-Glucose <=> ADP + D-Glucose 6-phosphate (R00299, EC 2.7.1.2). Catalysed by glucokinase: GYO_2749.
  beta-D-Glucose 1-phosphate <=> D-Glucose 6-phosphate (R11310, EC 5.4.2.6). Catalysed by beta-phosphoglucomutase: pgmB (GYO_3789).
  D-Glucose 6-phosphate <=> D-Fructose 6-phosphate (R00771, EC 5.3.1.9). Catalysed by glucose-6-phosphate isomerase: pgi (GYO_3423).
  alpha,alpha'-Trehalose 6-phosphate => D-Glucose + D-Glucose 6-phosphate. H2O + alpha,alpha'-Trehalose 6-phosphate <=> D-Glucose + D-Glucose 6-phosphate (R00837, EC 3.2.1.122, 3.2.1.93). Catalysed by trehalose-6-phosphate hydrolase: treC (GYO_1046); maltose-6'-phosphate glucosidase: GYO_1086.
  alpha,alpha-Trehalose => alpha,alpha'-Trehalose 6-phosphate. alpha,alpha-Trehalose + Protein N(pi)-phospho-L-histidine <=> alpha,alpha'-Trehalose 6-phosphate + Protein histidine (R02780, EC 2.7.1.201). Catalysed by sugar PTS system EIIA component: GYO_2449; trehalose PTS system EIIBC or EIIBCA component: treP (GYO_1045).
  Cellobiose => 6-Phospho-beta-D-glucosyl-(1,4)-D-glucose. Protein N(pi)-phospho-L-histidine + Cellobiose <=> Protein histidine + 6-Phospho-beta-D-glucosyl-(1,4)-D-glucose (R11172, EC 2.7.1.205). Catalysed by cellobiose PTS system EIIA component: GYO_0840, GYO_4258; cellobiose PTS system EIIB component: GYO_0839, GYO_4260; cellobiose PTS system EIIC component: GYO_0841, GYO_4235, GYO_4259.
  6-Phospho-beta-D-glucosyl-(1,4)-D-glucose => D-Glucose 6-phosphate + D-Glucose. 6-Phospho-beta-D-glucosyl-(1,4)-D-glucose + H2O <=> D-Glucose + D-Glucose 6-phosphate (R00839, EC 3.2.1.86). Catalysed by 6-phospho-beta-glucosidase: GYO_4257; 6-phospho-beta-glucosidase: GYO_0554, GYO_0842, GYO_2885, GYO_4314, GYO_4333, GYO_4418.
  Cellulose => Cellodextrin. Cellulose + H2O <=> Cellulose + Cellodextrin (R11307, EC 3.2.1.4). Catalysed by endoglucanase: GYO_2183.
  Cellodextrin <=> Cellobiose (R11308, EC 3.2.1.4). Catalysed by endoglucanase: GYO_2183.
  Starch <=> Dextrin + Maltose (R02112, EC 3.2.1.1, 3.2.1.133). Catalysed by alpha-amylase: GYO_0508; cyclomaltodextrinase / maltogenic alpha-amylase / neopullulanase: GYO_3796.
  Maltose => D-Glucose. Maltose + H2O <=> 2 D-Glucose (R00028, EC 3.2.1.20). Catalysed by alpha-glucosidase: GYO_3415.
  Maltose => D-Glucose + beta-D-Glucose 1-phosphate. Maltose + Orthophosphate <=> D-Glucose + beta-D-Glucose 1-phosphate (R01555, EC 2.4.1.8). Catalysed by maltose phosphorylase: GYO_3791.
  Maltose => Maltose 6'-phosphate. Protein N(pi)-phospho-L-histidine + Maltose <=> Protein histidine + Maltose 6'-phosphate (R04111, EC 2.7.1.208). Catalysed by alpha-glucoside PTS system EIICB component: GYO_1088; sugar PTS system EIIA component: GYO_2449.
  Maltose 6'-phosphate => D-Glucose + D-Glucose 6-phosphate. H2O + Maltose 6'-phosphate <=> D-Glucose + D-Glucose 6-phosphate (R00838, EC 3.2.1.122). Catalysed by maltose-6'-phosphate glucosidase: GYO_1086.
  Dextrin => D-Glucose. Dextrin + H2O <=> D-Glucose + Dextrin (R01791, EC 3.2.1.10). Catalysed by oligo-1,6-glucosidase: GYO_0486, GYO_3790.
  Cyclomaltodextrin => Maltodextrin. Cyclomaltodextrin + H2O <=> Maltodextrin (R03122, EC 3.2.1.54). Catalysed by cyclomaltodextrinase / maltogenic alpha-amylase / neopullulanase: GYO_3796.
  Maltodextrin => Maltose. Maltodextrin + H2O <=> Maltose (R11262, EC 3.2.1.1, 3.2.1.133). Catalysed by alpha-amylase: GYO_0508; cyclomaltodextrinase / maltogenic alpha-amylase / neopullulanase: GYO_3796.
  Sucrose => D-Glucose + D-Fructose. Sucrose + H2O <=> D-Fructose + D-Glucose (R00801, EC 3.2.1.10, 3.2.1.20, 3.2.1.26). Catalysed by oligo-1,6-glucosidase: GYO_0486, GYO_3790; alpha-glucosidase: GYO_3415; beta-fructofuranosidase: GYO_4194.
  D-Fructose => D-Fructose 6-phosphate. ATP + D-Fructose <=> ADP + D-Fructose 6-phosphate (R00760, EC 2.7.1.4). Catalysed by fructokinase: GYO_0844, GYO_0873, GYO_2293.
  Sucrose => Sucrose 6-phosphate. Sucrose + Protein N(pi)-phospho-L-histidine <=> Sucrose 6-phosphate + Protein histidine (R00811, EC 2.7.1.211). Catalysed by sucrose PTS system EIIBCA or EIIBC component: GYO_0360, GYO_4195, GYO_4238.
  Sucrose 6-phosphate => D-Fructose + D-Glucose 6-phosphate. Sucrose 6-phosphate + H2O <=> D-Fructose + D-Glucose 6-phosphate (R03921, EC 3.2.1.26). Catalysed by beta-fructofuranosidase: GYO_4194.
  Isomaltose => D-Glucose. Isomaltose + H2O <=> alpha-D-Glucose + D-Glucose (R01718, EC 3.2.1.10). Catalysed by oligo-1,6-glucosidase: GYO_0486, GYO_3790.
  Sucrose => Levan + D-Glucose. D-Glucose + Levan <=> Sucrose + Levan (R05140, EC 2.4.1.10). Catalysed by levansucrase: GYO_3780.
  Levan <=> Levanbiose (R11311, EC 3.2.1.65). Catalysed by levanase: GYO_3781.

Modules complete in this genome
  Glycogen biosynthesis, glucose-1P => glycogen/starch (M00854)
